One carbon pool by folate in Ligilactobacillus aviarius
Subsystem of Lactobacillus aviarius strain UMNLAv11 (Tjmoutinho/Lactobacillus), a genome-scale metabolic model of Ligilactobacillus aviarius. It holds 10 reactions and 6 genes.
The model file names no subsystems; reactions are grouped by the subsystem or pathway that their identifiers have in BiGG, VMH, KEGG or MetaCyc, so a group may be only a fragment of its pathway.

reaction | equation | compartment | EC | gene rule | PMID
5,10-methylenetetrahydrofolate:NADP+ oxidoreductase | NADP + 5-10-Methylenetetrahydrofolate ⇌ NADPH + 5-10-Methenyltetrahydrofolate | cytosol | 1.5.1.5 | 1606__SBML_DOT;SBML_DOT__peg_._609 and 1606__SBML_DOT;SBML_DOT__peg_._609 | -
5,10-Methenyltetrahydrofolate 5-hydrolase(decyclizing) | H2O + 5-10-Methenyltetrahydrofolate ⇌ H+ + 10-Formyltetrahydrofolate | cytosol | 3.5.4.9 | 1606__SBML_DOT;SBML_DOT__peg_._663 or (1606__SBML_DOT;SBML_DOT__peg_._609 and 1606__SBML_DOT;SBML_DOT__peg_._609) | -
Formate:tetrahydrofolate ligase (ADP-forming) | ATP + Formate + Tetrahydrofolate ⇌ ADP + Phosphate + 10-Formyltetrahydrofolate | cytosol | 6.3.4.3 | 1606__SBML_DOT;SBML_DOT__peg_._663 | -
rxn03005 | 2 H+ + Tetrahydrofolate + N-Formyl-GAR ⇌ H2O + 5-10-Methenyltetrahydrofolate + GAR | cytosol | 2.1.2.2 | 1606__SBML_DOT;SBML_DOT__peg_._660 | -
S-Aminomethyldihydrolipoylprotein:(6S)-tetrahydrofolate aminomethyltransferase (ammonia-forming) | H2O + 5-10-Methenyltetrahydrofolate ⇌ H+ + 5-Formyltetrahydrofolate | cytosol | 2.1.2.10 | 1606__SBML_DOT;SBML_DOT__peg_._660 | -
5-Formyltetrahydrofolate:L-glutamate N-formiminotransferase | L-Glutamate + 5-Formyltetrahydrofolate ⇌ H+ + Tetrahydrofolate + N-Formyl-L-glutamate | cytosol | 2.1.2.5 | 1606__SBML_DOT;SBML_DOT__peg_._1389 | -
5,6,7,8-Tetrahydrofolate:NADP+ oxidoreductase | NADP + Tetrahydrofolate ⇌ NADPH + H+ + Dihydrofolate | cytosol | 1.5.1.3 | 1606__SBML_DOT;SBML_DOT__peg_._748 | -
Dihydrofolate:NADP+ oxidoreductase | NADP + Dihydrofolate ⇌ NADPH + H+ + Folate | cytosol | 1.5.1.3 | 1606__SBML_DOT;SBML_DOT__peg_._748 | -
5-Formyltetrahydrofolate cyclo-ligase (ADP-forming) | ATP + 5-Formyltetrahydrofolate → ADP + Phosphate + 5-10-Methenyltetrahydrofolate | cytosol | 6.3.3.2 | 1606__SBML_DOT;SBML_DOT__peg_._1254 | -
5-methyltetrahydrofolate:NADP+ oxidoreductase | NADPH + H+ + 5-10-Methylenetetrahydrofolate → NADP + 5-Methyltetrahydrofolate | cytosol | 1.5.1.20 | - | -